AGORA2 Yersinia pseudotuberculosis B 7194: Sphingolipid metabolism
Organism: Yersinia pseudotuberculosis B 7194
9 reactions and 10 genes.

1. N-Acetyl-D-galactosaminyl-(N-acetylneuraminyl)-D-galactosyl-D-glucosylceramide Hydrolase (AGAGGCERH)
   N-Acetyl-D-galactosaminyl-1,4-beta-N-acetylneuraminyl-2,3-alpha-D- galactosyl-1,4-beta-D-glucosylceramide + Water <-> N-acetylneuraminate + GA2  (cytosol)
   Genes: WP_032466730.1 or QZ34_RS04795 or QZ34_RS07360

2. (N-Acetylneuraminyl)-D-galactosyl-D-glucosylceramide hydrolase (DGALGCH)
   beta-D-Galactosyl-1,4-beta-D-glucosylceramide + N-acetylneuraminate <-> alpha-N-acetylneuraminosyl-(2->3)-beta-D-galactosyl-(1->4)-beta-D-glucosylceramide(1-) + Water  (cytosol)
   Genes: QZ34_RS04795 or QZ34_RS07360 or WP_032466730.1

3. beta-D-Galactosyl-1,4-beta-D-glucosylceramide galactohydrolase (BGBGCGH)
   beta-D-Galactosyl-1,4-beta-D-glucosylceramide + Water <-> D-Galactose + D-glucosyl-N-acylsphingosine  (cytosol)
   Genes: EL213_RS04380 or QZ34_RS05515 or QZ34_RS12015

4. beta-D-Galactosyl-1,4-beta-D-glucosylceramide galactohydrolase (BGSLGCGH)
   beta-D-Galactosyl-1,4-beta-D-glucosylceramide + Water <-> beta D-Galactose + D-glucosyl-N-acylsphingosine  (cytosol)
   Genes: QZ34_RS12015 or EL213_RS04380 or QZ34_RS05515

5. Sialidase, Cytosol (Neu2) (NEU21)
   N-acetylneuraminosyl-D-galactosyl-N-acetyl-D-galactosaminyl-(N-acetylneuraminosyl)-D-galactosyl-D-glucosylceramide dianion + Water -> N-acetylneuraminate + ganglioside GM1  (cytosol)
   Genes: WP_032466730.1 or QZ34_RS04795 or QZ34_RS07360

6. S-Adenosyl-L-Methionine:Methylethanolamine Phosphate N-Methyltransferase (r0788), EC 2.1.1.103
   N-methylethanolaminium phosphate(1-) + S-Adenosyl-L-methionine <-> Phosphodimethylethanolamine + S-Adenosyl-L-homocysteine + 2 proton  (cytosol)
   Genes: WP_011191506.1
   KEGG R06868; MetaNetX MNXR105385

7. S-Adenosyl-L-Methionine:Phosphodimethylethanolamine N-Methyltransferase (r0789), EC 2.1.1.103
   Phosphodimethylethanolamine + S-Adenosyl-L-methionine <-> S-Adenosyl-L-homocysteine + choline phosphate(1-)  (cytosol)
   Genes: WP_011191506.1
   KEGG R06869; MetaNetX MNXR105386

8. Sphingomyelin Phosphodiesterase (HMR_0795), EC 3.1.4.12
   Water + sphingomyelin betaine -> choline phosphate(1-) + N-acylsphingosine + proton  (cytosol)
   Genes: QZ34_RS11615 or WP_011191622.1

9. Sphingomyelin Synthase (Homo Sapiens) (SMS)
   N-acylsphingosine + Phosphatidylcholine -> diglyceride + sphingomyelin betaine  (cytosol)
   Genes: arnC
   MetaNetX MNXR104453

Genes: WP_032466730.1, QZ34_RS04795, QZ34_RS07360, EL213_RS04380, QZ34_RS05515, QZ34_RS12015, QZ34_RS11615, WP_011191622.1, arnC, WP_011191506.1